KBase model GCF_000344805.1: Benzoate degradation
Organism: Bradyrhizobium oligotrophicum S58
6 reactions and 10 genes.
The model file names no subsystems; reactions are grouped by the subsystem or pathway that their identifiers have in BiGG, VMH, KEGG or MetaCyc, so a group may be only a fragment of its pathway.

1. (S)-3-Hydroxybutanoyl-CoA:NADP+ oxidoreductase, EC 1.1.1.157
   NADP + (S)-3-Hydroxybutyryl-CoA <-> NADPH + H+ + Acetoacetyl-CoA  (cytosol)
   Genes: S58_RS19820 and S58_RS25890 and S58_RS05565
   KEGG R01976

2. Catechol:oxygen 1,2-oxidoreductase(decyclizing), EC 1.13.11.1
   O2 + Catechol -> 2 H+ + cis,cis-Muconate  (cytosol)
   Genes: S58_RS25215 and S58_RS34820
   KEGG R00817

3. 4-Carboxymuconolactone carboxy-lyase, EC 4.1.1.44
   H+ + 4-Carboxymuconolactone -> CO2 + 3-oxoadipate-enol-lactone  (cytosol)
   Genes: S58_RS29630 and S58_RS03725
   KEGG R03470

4. 4-Carboxymethylbut-3-en-4-olide enol-lactonohydrolase, EC 3.1.1.24
   H2O + 3-oxoadipate-enol-lactone -> H+ + 3-Oxoadipate  (cytosol)
   Genes: S58_RS23685
   KEGG R02991

5. 2-Carboxy-2,5-dihydro-5-oxofuran-2-acetate lyase (decyclizing), EC 5.5.1.2
   4-Carboxymuconolactone <-> H+ + 3-Carboxy-cis,cis-muconate  (cytosol)
   Genes: S58_RS27320
   KEGG R03307

6. 4-oxalocrotonate tautomerase, EC 5.3.2.-, 5.3.2.6
   2-Hydroxymuconate -> 4-Oxalocrotonate  (cytosol)
   Genes: S58_RS30410
   KEGG R03966

Genes: S58_RS19820, S58_RS25890, S58_RS05565, S58_RS25215, S58_RS34820, S58_RS29630, S58_RS03725, S58_RS27320, S58_RS23685, S58_RS30410